SRR9219989.asm1 (Gibbons-Lab/2021_microbiome_course_data): Fatty acid synthesis
Organism: an organism or community that the file does not name
4 reactions and 7 genes.
The model file names no subsystems; reactions are grouped by the subsystem or pathway that their identifiers have in BiGG, VMH, KEGG or MetaCyc, so a group may be only a fragment of its pathway.

1. Fatty acid biosynthesis (n-C14:1)
   Dodecanoyl-ACP (n-C12:0ACP) + 2 H+ + Malonyl-[acyl-carrier protein] + Nicotinamide adenine dinucleotide phosphate - reduced -> Acyl carrier protein + CO2 + H2O + Nicotinamide adenine dinucleotide phosphate + Cis-tetradec-7-enoyl-[acyl-carrier protein] (n-C14:1)  (cytosol)
   Genes: (k141_245_45 and k141_264_66 and k141_264_69) or (k141_245_45 and k141_264_66 and k141_264_68 and k141_264_69)

2. B-ketoacyl synthetase (octadecanoate), EC 2.3.1.41
   Acetyl-CoA + 23 H+ + 8 Malonyl CoA + 16 Nicotinamide adenine dinucleotide phosphate - reduced -> 8 CO2 + 9 Coenzyme A + 7 H2O + 16 Nicotinamide adenine dinucleotide phosphate + Octadecanoate (n-C18:0)  (cytosol)
   Genes: (k141_264_66 and k141_264_68 and k141_264_69 and k141_264_70 and k141_29_40) or (k141_170_1 and k141_245_45 and k141_264_66 and k141_264_68 and k141_264_69 and k141_264_70)

3. B-ketoacyl synthetase (n-C18:1)
   Acetyl-CoA + 22 H+ + 8 Malonyl CoA + 15 Nicotinamide adenine dinucleotide phosphate - reduced -> 8 CO2 + 9 Coenzyme A + 7 H2O + 15 Nicotinamide adenine dinucleotide phosphate + Octadecenoate (n-C18:1)  (cytosol)
   Genes: (k141_264_66 and k141_264_68 and k141_264_69 and k141_264_70 and k141_29_40) or (k141_170_1 and k141_245_45 and k141_264_66 and k141_264_68 and k141_264_69 and k141_264_70)

4. B-ketoacyl synthetase (n-C16:1)
   Acetyl-CoA + 19 H+ + 7 Malonyl CoA + 13 Nicotinamide adenine dinucleotide phosphate - reduced -> 7 CO2 + 8 Coenzyme A + 6 H2O + Hexadecenoate (n-C16:1) + 13 Nicotinamide adenine dinucleotide phosphate  (cytosol)
   Genes: (k141_264_66 and k141_264_68 and k141_264_69 and k141_264_70 and k141_29_40) or (k141_170_1 and k141_245_45 and k141_264_66 and k141_264_68 and k141_264_69 and k141_264_70)

Genes: k141_245_45, k141_264_66, k141_264_69, k141_264_68, k141_264_70, k141_29_40, k141_170_1